One subsystem of AGORA2 Salmonella enterica subsp enterica serovar Enteritidis str CDC 2010K 0899, a genome-scale metabolic model of Salmonella enterica subsp enterica serovar Enteritidis str CDC 2010K 0899, version 2.01: 7 reactions and 10 genes.

reaction | equation | compartment | EC | gene rule | PMID
N-acetylglutamate synthase | Acetyl-CoA + L-glutamate -> N-acetyl-L-glutamate(2-) + CoA + H+ | cytosol | 2.3.1.1 | 885385.3.3654_1.peg | -
Acetylornithine deacetylase, reversible | N(2)-acetyl-L-ornithine + H2O <-> Acetate + Ornithine | cytosol | 3.5.1.14, 3.5.1.16 | 885385.3.2402_10.peg or 885385.3.3073_8.peg or 885385.3.440_14.peg | -
ornithine carbamoyltransferase | Carbamoyl phosphate + Ornithine <-> L-citrulline + H+ + phosphate | cytosol | 2.1.3.3 | 885385.3.877_21.peg or 885385.3.883_21.peg | -
Ornithine Decarboxylase | H+ + Ornithine -> CO2 + Putrescine | cytosol | 4.1.1.17 | SEEE0899_RS41810 or SEEE0899_RS29575 | -
Spermidine Synthase | S-Adenosylmethioninamine + Putrescine -> 5-Methylthioadenosine + H+ + Spermidine | cytosol | 2.5.1.16 | SEEE0899_RS27490 | -
N-acetyl-g-glutamyl-phosphate reductase | 2-acetamido-5-oxopentanoate + NADP+ + phosphate <-> N-acetyl-L-gamma-glutamyl phosphate(3-) + H+ + NADPH | cytosol | 1.2.1.38 | 885385.3.226.peg | -
L-Glutamate 5-Semialdehyde Dehydratase (Spontaneous) | L-Glutamate 5-semialdehyde -> 1-Pyrroline-5-carboxylate + H2O + H+ | cytosol | - | - | -

Subsystem: Urea cycle